One subsystem of Phycisphaera-mikurensis (paromita98/RECONSTRUCTION-OF-GENOME-SCALE-METABOLIC-MODEL), a genome-scale metabolic model of Phycisphaera mikurensis: 3 reactions and 2 genes.

- H2O + NAD + 4-Oxobutanoate → 2 H+ + NADH + Succinate in the cytosol. Succinate-semialdehyde:NAD+ oxidoreductase (EC 1.2.1.24), encoded by NC_017080_1_3040676_3042100.
- H2O + NADP + 4-Oxobutanoate → 2 H+ + NADPH + Succinate in the cytosol. Succinate-semialdehyde:NADP+ oxidoreductase (EC 1.2.1.79), encoded by NC_017080_1_3040676_3042100.
- 2-Oxoglutarate + beta-Alanine ⇌ L-Glutamate + 3-Oxopropanoate in the cytosol. beta-alanine:2-oxoglutarate aminotransferase (EC 2.6.1.120), encoded by NC_017080_1_3002684_3003970.

Genes: NC_017080_1_3040676_3042100, NC_017080_1_3002684_3003970

Subsystem: 4-aminobutanoate degradation III